AGORA2 Klebsiella oxytoca 10 5248, a genome-scale metabolic model of Klebsiella oxytoca 10 5248: subsystems with one or two reactions
Reactions are grouped by the subsystem they have in other AGORA2 strains.

1. Salicylate hydroxylase (EC 1.14.13.1)
   1-Hydroxy-2-naphthoate + 2 H+ + NADH + O2 => 1,2-Naphthalenediol + CO2 + H2O + NAD+  (cytoplasm)
   Genes: HMPREF9692_RS13940
2. salicylate,NADH:oxygen oxidoreductase (1-hydroxylating, decarboxylating), EC 1.14.13.1
   H+ + NADH + O2 + Salicylic acid, o-Hydroxybenzoic acid => Catechol + CO2 + H2O + NAD+  (cytoplasm)
   Genes: HMPREF9692_RS13940
Subsystem: Polycyclic aromatic hydrocarbon degradation

1. 3-Hydroxypropionyl-CoA hydro-lyase
   3-hydroxypropanoyl-CoA(4-) <=> H2O + acryloyl-CoA(4-)  (cytoplasm)
   Genes: HMPREF9692_RS05330 or HMPREF9692_RS24050
Subsystem: Carbon fixation pathways in prokaryotes

1. 4-Nitrophenyl phosphate phosphohydrolase, EC 3.1.3.1, 3.1.3.2, 3.1.3.41
   4-nitrophenyl phosphate(2-) + H2O => H+ + phosphate + 4-Hydroxynitrobenzene, p-Nitrophenol  (cytoplasm)
   Genes: HMPREF9692_RS18380
Subsystem: Aminobenzoate degradation

1. 2 aminoethylphosphonate pyruvate transaminase, EC 2.6.1.37
   (2-Aminoethyl)phosphonate + Pyruvate => L-alanine + Phosphonoacetaldehyde  (cytoplasm)
   Genes: HMPREF9692_RS25000
Subsystem: Phosphonate and phosphinate metabolism

1. isochorismatase, EC 3.3.2.1
   H2O + Isochorismate => 2,3-Dihydro-2,3-dihydroxybenzoate + Pyruvate  (cytoplasm)
   Genes: HMPREF9692_RS16470 or HMPREF9692_RS18440
2. 2,3-dihydro-2,3-dihydroxybenzoate dehydrogenase, EC 1.3.1.28
   2,3-Dihydro-2,3-dihydroxybenzoate + NAD+ <=> 2,3-Dihydroxybenzoate + H+ + NADH  (cytoplasm)
   Genes: HMPREF9692_RS16465
Subsystem: Biosynthesis of siderophore group nonribosomal peptides

1. Glucose-1-Phosphate Thymidylyltransferase, EC 2.7.7.24
   dTTP + D-Glucose 1-phosphate + H+ => dTDP-glucose(2-) + Diphosphate  (cytoplasm)
   Genes: HMPREF9692_RS24340
2. DTDPglucose 4, 6-Dehydratase, EC 4.2.1.46
   dTDP-glucose(2-) => dTDP-4-dehydro-6-deoxy-alpha-D-glucose(2-) + H2O  (cytoplasm)
   Genes: HMPREF9692_RS06765 or HMPREF9692_RS24345 or HMPREF9692_RS06755
Subsystem: Nucleotide sugar metabolism

1. B-galactosidase (Lactulose)
   H2O + Lactulose => D-Fructose + D-Galactose  (cytoplasm)
   Genes: 883123.3.3608_12.peg or 883123.3.5200_16.peg or 883123.3.5687_12.peg or 883123.3.628_12.peg
Subsystem: Heparan sulfate degradation

1. glutamyl-tRNA reductase, EC 1.2.1.70
   L-Glutamyl-tRNA(Glu) + H+ + NADPH => L-Glutamate 1-semialdehyde + NADP+ + tRNA (Glu)  (cytoplasm)
   Genes: HMPREF9692_RS08205
2. Glutamyl-tRNA synthetase, EC 6.1.1.17
   ATP + L-glutamate + tRNA (Glu) => AMP + L-Glutamyl-tRNA(Glu) + Diphosphate  (cytoplasm)
   Genes: HMPREF9692_RS04925
Subsystem: tRNA Charging

1. Carboxylic Acid Dissociation, EC 4.2.1.1
   CO2 + H2O <=> H+ + Bicarbonate  (cytoplasm)
   Genes: HMPREF9692_RS00065 or HMPREF9692_RS09035 or HMPREF9692_RS19605
Subsystem: Miscellaneous

1. Cystathionine Gamma-Lyase, EC 4.4.1.1
   H2O + selenomethionine <=> 2-Oxobutanoate + Methaneselenol + Ammonium  (cytoplasm)
   Genes: 883123.3.1870.peg
2. Selenophosphate Synthase, EC 2.7.9.3
   ATP + H2O + Selenide => AMP + phosphate + Selenophosphate  (cytoplasm)
   Genes: HMPREF9692_RS12835
Subsystem: Selenoamino acid metabolism

1. Isopentenyl-Diphosphate D-Isomerase, EC 5.3.3.2
   Isopentenyl diphosphate <=> Dimethylallyl diphosphate  (cytoplasm)
   Genes: HMPREF9692_RS01980
Subsystem: Squalene and cholesterol synthesis

1. phosphonoacetaldehyde hydrolase, EC 3.11.1.1
   H2O + Phosphonoacetaldehyde => Acetaldehyde + phosphate  (cytoplasm)
   Genes: HMPREF9692_RS24995
Subsystem: Aminophosphonate metabolism

1. Inorganic Diphosphatase, EC 3.6.1.1
   H2O + Diphosphate => H+ + 2 phosphate  (cytoplasm)
   Genes: HMPREF9692_RS11135 or HMPREF9692_RS21725
Subsystem: Oxidative phosphorylation

1. RE1944, EC 2.3.1.65
   ATP + Lipoate <=> lipoyl-AMP(1-) + Diphosphate  (cytoplasm)
   Genes: HMPREF9692_RS06970 or HMPREF9692_RS20560 or HMPREF9692_RS20565
Subsystem: Lipoate metabolism